Lactobacillus sp. UMNPBX16 (Tjmoutinho/Lactobacillus): Histidine metabolism
Organism: Lactobacillus sp. UMNPBX16
4 reactions and 4 genes.
The model file names no subsystems; reactions are grouped by the subsystem or pathway that their identifiers have in BiGG, VMH, KEGG or MetaCyc, so a group may be only a fragment of its pathway.

- H2O + Anserine <=> beta-Alanine + 1-Methylhistidine in the cytosol. beta-Alanyl-N(pai)-methyl-L-histidine hydrolase (EC 3.4.13.20, 3.4.13.5), encoded by 2042031_._3_._peg_._831.
- H2O + N-Formyl-L-aspartate <=> L-Aspartate + Formate in the cytosol. N-Formyl-L-aspartate amidohydrolase (EC 3.5.1.15, 3.5.1.8), encoded by 2042031_._3_._peg_._2074.
- H+ + L-Histidine <=> CO2 + Histamine in the cytosol. L-histidine carboxy-lyase (histamine-forming) (EC 4.1.1.22, 4.1.1.28), encoded by 2042031_._3_._peg_._1692.
- L-Glutamate + 5-Formiminotetrahydrofolate <=> Tetrahydrofolate + N-Formimino-L-glutamate in the cytosol. 5-Formiminotetrahydrofolate:L-glutamate N-formiminotransferase (EC 2.1.2.5), encoded by 2042031_._3_._peg_._1160.

Genes: 2042031_._3_._peg_._831, 2042031_._3_._peg_._2074, 2042031_._3_._peg_._1692, 2042031_._3_._peg_._1160